SRR9206183.asm1 (Gibbons-Lab/2021_microbiome_course_data): Transport, Outer Membrane Porin
Organism: an organism or community that the file does not name
89 reactions and 5 genes.
The model file names no subsystems; reactions are grouped by the subsystem or pathway that their identifiers have in BiGG, VMH, KEGG or MetaCyc, so a group may be only a fragment of its pathway.

reaction | equation | compartment | EC | gene rule | PMID
23cAMP transport via diffusion (extracellular to periplasm) | 2',3'-Cyclic AMP [extracellular space] <=> 2',3'-Cyclic AMP [periplasm] | several | - | - | -
23cCMP transport via diffusion (extracellular to periplasm) | 2',3'-Cyclic CMP [extracellular space] <=> 2',3'-Cyclic CMP [periplasm] | several | - | - | -
23cGMP transport via diffusion (extracellular to periplasm) | 2',3'-Cyclic GMP [extracellular space] <=> 2',3'-Cyclic GMP [periplasm] | several | - | - | -
23cUMP transport via diffusion (extracellular to periplasm) | 2',3'-Cyclic UMP [extracellular space] <=> 2',3'-Cyclic UMP [periplasm] | several | - | - | -
LalaDgluMdap (tripeptide) transport via diffusion (extracellular to periplasm) | L-alanine-D-glutamate-meso-2,6-diaminoheptanedioate [extracellular space] <=> L-alanine-D-glutamate-meso-2,6-diaminoheptanedioate [periplasm] | several | - | - | -
LalaDgluMdapDala (pentapeptide) transport via diffusion (extracellular to periplasm) | L-alanine-D-glutamate-meso-2,6-diaminoheptanedioate-D-alanine [extracellular space] <=> L-alanine-D-glutamate-meso-2,6-diaminoheptanedioate-D-alanine [periplasm] | several | - | - | -
Adenine transport via diffusion (extracellular to periplasm) | Adenine [extracellular space] <=> Adenine [periplasm] | several | - | - | -
L-alanine transport via diffusion (extracellular to periplasm) | L-Alanine [extracellular space] <=> L-Alanine [periplasm] | several | - | - | -
Allose transport via diffusion (extracellular to periplasm) | D-Allose [extracellular space] <=> D-Allose [periplasm] | several | - | - | -
GlcNAc-anhMurNAc transport via diffusion (extracellular to periplasm) | N-Acetyl-D-glucosamine(anhydrous)N-Acetylmuramic acid [extracellular space] <=> N-Acetyl-D-glucosamine(anhydrous)N-Acetylmuramic acid [periplasm] | several | - | - | -
L-arginine transport via diffusion (extracellular to periplasm) | L-Arginine [extracellular space] <=> L-Arginine [periplasm] | several | - | - | -
L-asparagine transport via diffusion (extracellular to periplasm) | L-Asparagine [extracellular space] <=> L-Asparagine [periplasm] | several | - | - | -
Arsenite transport via diffusion (extracellular to periplasm) | Arsenite [extracellular space] <=> Arsenite [periplasm] | several | - | - | -
Cadmium (Cd+2) transport via diffusion (extracellular to periplasm) | Cadmium [extracellular space] <=> Cadmium [periplasm] | several | - | - | -
Choline transport via diffusion (extracellular to periplasm) | Choline [extracellular space] <=> Choline [periplasm] | several | - | - | -
Cellobiose transport transport via diffusion extracellular to periplasm | Cellobiose [extracellular space] <=> Cellobiose [periplasm] | several | - | - | -
Chloramphenicol transport via diffusion (extracellular to periplasm) | Chloramphenicol [extracellular space] <=> Chloramphenicol [periplasm] | several | - | - | -
CO2 transport via diffusion (extracellular to periplasm) | CO2 [extracellular space] <=> CO2 [periplasm] | several | - | none (spontaneous) | -
L-carnitine transport via diffusion (extracellular to periplasm) | L-Carnitine [extracellular space] <=> L-Carnitine [periplasm] | several | - | - | -
DAMP transport via diffusion (extracellular to periplasm) | DAMP [extracellular space] <=> DAMP [periplasm] | several | - | - | -
D-arabinose transport via diffusion (extracellular to periplasm) | D Arabinose [extracellular space] <=> D Arabinose [periplasm] | several | - | - | -
Decanoate transport via diffusion (extracellular to periplasm) | Decanoate (n-C10:0) [extracellular space] <=> Decanoate (n-C10:0) [periplasm] | several | - | - | -
DCMP transport via diffusion (extracellular to periplasm) | DCMP [extracellular space] <=> DCMP [periplasm] | several | - | - | -
DGMP transport via diffusion (extracellular to periplasm) | DGMP [extracellular space] <=> DGMP [periplasm] | several | - | - | -
DIMP transport via diffusion (extracellular to periplasm) | DIMP C10H12N4O7P [extracellular space] <=> DIMP C10H12N4O7P [periplasm] | several | - | - | -
Doxorubicin transport via diffusion (extracellular to periplasm) | Doxorubicin [extracellular space] <=> Doxorubicin [periplasm] | several | - | - | -
Deoxyribose transport via diffusion extracellular to periplasm | Deoxyribose [extracellular space] <=> Deoxyribose [periplasm] | several | - | - | -
DTMP transport via diffusion (extracellular to periplasm) | DTMP [extracellular space] <=> DTMP [periplasm] | several | - | - | -
DUMP transport via diffusion (extracellular to periplasm) | DUMP [extracellular space] <=> DUMP [periplasm] | several | - | - | -
D-lactate transport via diffusion (extracellular to periplasm) | D-Lactate [extracellular space] <=> D-Lactate [periplasm] | several | - | - | -
Iron (II) transport via diffusion (extracellular to periplasm) | Fe2+ [extracellular space] <=> Fe2+ [periplasm] | several | - | k141_131_123 | -
D-fructose transport via diffusion (extracellular to periplasm) | D-Fructose [extracellular space] <=> D-Fructose [periplasm] | several | - | - | -
L-fucose transport via diffusion (extracellular to periplasm) | L-Fucose [extracellular space] <=> L-Fucose [periplasm] | several | - | - | -
Fusidic acid transport via diffusion (extracellular to periplasm) | Fusidic acid [extracellular space] <=> Fusidic acid [periplasm] | several | - | - | -
Glycerophoglycerol transport via diffusion (extracellular to periplasm) | Glycerophosphoglycerol [extracellular space] <=> Glycerophosphoglycerol [periplasm] | several | - | - | -
Beta D-galactose transport via diffusion (extracellular to periplasm) | Beta D-Galactose [extracellular space] <=> Beta D-Galactose [periplasm] | several | - | - | -
D-galactarte transport via diffusion (extracellular to periplasm) | D-Galactarate [extracellular space] <=> D-Galactarate [periplasm] | several | - | - | -
D-glucuronat transport via diffusion (extracellular to periplasm) | D-Glucuronate [extracellular space] <=> D-Glucuronate [periplasm] | several | - | - | -
L-glutamine transport via diffusion (extracellular to periplasm) | L-Glutamine [extracellular space] <=> L-Glutamine [periplasm] | several | - | - | -
L-glutamate transport via diffusion (extracellular to periplasm) | L-Glutamate [extracellular space] <=> L-Glutamate [periplasm] | several | - | - | -
Glycine betaine transport via diffusion (extracellular to periplasm) | Glycine betaine [extracellular space] <=> Glycine betaine [periplasm] | several | - | - | -
Glycolate transport via diffusion (extracellular to periplasm) | Glycolate [extracellular space] <=> Glycolate [periplasm] | several | - | - | -
Hydrogen peroxide transport via diffusion (external) | Hydrogen peroxide [extracellular space] <=> Hydrogen peroxide [periplasm] | several | - | none (spontaneous) | -
H2O transport via diffusion (extracellular to periplasm) | H2O [extracellular space] <=> H2O [periplasm] | several | - | none (spontaneous) | -
H2s transport via diffusion (extracellular to periplasm) | Hydrogen sulfide [extracellular space] <=> Hydrogen sulfide [periplasm] | several | - | - | -
Hydrogen transport via diffusion (extracellular to periplasm) | Hydrogen [extracellular space] <=> Hydrogen [periplasm] | several | - | k141_111_140 and k141_111_142 | -
L-histidine transport via diffusion (extracellular to periplasm) | L-Histidine [extracellular space] <=> L-Histidine [periplasm] | several | - | - | -
Hexanoate transport via diffusion (extracellular to periplasm) | Hexanoate (n-C6:0) [extracellular space] <=> Hexanoate (n-C6:0) [periplasm] | several | - | - | -
L-isoleucine transport via diffusion (extracellular to periplasm) | L-Isoleucine [extracellular space] <=> L-Isoleucine [periplasm] | several | - | - | -
IMP transport via diffusion (extracellular to periplasm) | IMP [extracellular space] <=> IMP [periplasm] | several | - | - | -
Indole transport via diffusion (extracellular to periplasm) | Indole [extracellular space] <=> Indole [periplasm] | several | - | - | -
L-alanyl-D-glutamate transport via diffusion (extracellular to periplasm) | L-alanine-D-glutamate [extracellular space] <=> L-alanine-D-glutamate [periplasm] | several | - | - | -
L-alanyl-L-glutamate transport via diffusion (extracellular to periplasm) | L-alanine-L-glutamate [extracellular space] <=> L-alanine-L-glutamate [periplasm] | several | - | - | -
L-leucine transport via diffusion (extracellular to periplasm) | L-Leucine [extracellular space] <=> L-Leucine [periplasm] | several | - | - | -
L-Lyxose transport via diffusion (extracellular to periplasm) | L-Lyxose [extracellular space] <=> L-Lyxose [periplasm] | several | - | - | -
L-lactate transport via diffusion (extracellular to periplasm) | L-Lactate [extracellular space] <=> L-Lactate [periplasm] | several | - | - | -
D-mannose transport via diffusion (extracellular to periplasm) | D-Mannose [extracellular space] <=> D-Mannose [periplasm] | several | - | - | -
Methanol transport via diffusion (extracellular to periplasm) | Methanol [extracellular space] <=> Methanol [periplasm] | several | - | none (spontaneous) | -
L-methionine transport via diffusion (extracellular to periplasm) | L-Methionine [extracellular space] <=> L-Methionine [periplasm] | several | - | - | -
Magnesium (Mg+2) transport via diffusion (extracellular to periplasm) | Magnesium [extracellular space] <=> Magnesium [periplasm] | several | - | k141_59_19 | -
Ammonia transport via diffusion (extracellular to periplasm) | Ammonium [extracellular space] <=> Ammonium [periplasm] | several | - | none (spontaneous) | -
Nitrite transport via diffusion (extracellular to periplasm) | Nitrite [extracellular space] <=> Nitrite [periplasm] | several | - | - | -
Nitrate transport via diffusion (extracellular to periplasm) | Nitrate [extracellular space] <=> Nitrate [periplasm] | several | - | - | -
Oxygen transport via diffusion (extracellular to periplasm) | O2 [extracellular space] <=> O2 [periplasm] | several | - | none (spontaneous) | -
Octanoate transport via diffusion (extracellular to periplasm) | Octanoate (n-C8:0) [extracellular space] <=> Octanoate (n-C8:0) [periplasm] | several | - | - | -
Ornithine transport via diffusion (extracellular to periplasm) | Ornithine [extracellular space] <=> Ornithine [periplasm] | several | - | - | -
Phenethylacetaldehyde transport via diffusion (extracellular to periplasm) | Phenylacetaldehyde [extracellular space] <=> Phenylacetaldehyde [periplasm] | several | - | - | -
Phenethylamine transport via diffusion (extracellular to periplasm) | Phenethylamine [extracellular space] <=> Phenethylamine [periplasm] | several | - | - | -
L-Prolinylglycine transport via diffusion (extracellular to periplasm) | L-Prolinylglycine [extracellular space] <=> L-Prolinylglycine [periplasm] | several | - | - | -
L-proline transport via diffusion (extracellular to periplasm) | L-Proline [extracellular space] <=> L-Proline [periplasm] | several | - | - | -
Ribose transport via diffusion (extracellular to periplasm) | D-Ribose [extracellular space] <=> D-Ribose [periplasm] | several | - | - | -
L-rhamnose transport via diffusion (extracellular to periplasm) | L-Rhamnose [extracellular space] <=> L-Rhamnose [periplasm] | several | - | - | -
Selenate transport via diffusion (extracellular to periplasm) | Selenate [extracellular space] <=> Selenate [periplasm] | several | - | - | -
L-serine transport via diffusion (extracellular to periplasm) | L-Serine [extracellular space] <=> L-Serine [periplasm] | several | - | - | -
Selenite transport via diffusion (extracellular to periplasm) | Selenite [extracellular space] <=> Selenite [periplasm] | several | - | - | -
Sulfite transport via diffusion (extracellular to periplasm) | Sulfite [extracellular space] <=> Sulfite [periplasm] | several | - | - | -
Sulfate transport via diffusion (extracellular to periplasm) | Sulfate [extracellular space] <=> Sulfate [periplasm] | several | - | k141_112_67 | -
Sucrose transport transport via diffusion (extracellular to periplasm) | Sucrose [extracellular space] <=> Sucrose [periplasm] | several | - | - | -
Tetrathionate transport via diffusion extracellular to periplasm | Tetrathionate [extracellular space] <=> Tetrathionate [periplasm] | several | - | - | -
L-threonine transport via diffusion (extracellular to periplasm) | L-Threonine [extracellular space] <=> L-Threonine [periplasm] | several | - | - | -
Trehalose transport via diffusion (extracellular to periplasm) | Trehalose [extracellular space] <=> Trehalose [periplasm] | several | - | - | -
Tetracycline transport via diffusion (extracellular to periplasm) | Tetracycline [extracellular space] <=> Tetracycline [periplasm] | several | - | - | -
UDP-N-acetyl-D-glucosamine transport via diffusion (extracellular to periplasm) | UDP-N-acetyl-D-glucosamine [extracellular space] <=> UDP-N-acetyl-D-glucosamine [periplasm] | several | - | - | -
Uric acid transport | Urate [extracellular space] <=> Urate [periplasm] | several | - | - | -
Uracil transport via diffusion (extracellular to periplasm) | Uracil [extracellular space] <=> Uracil [periplasm] | several | - | - | -
L-valine transport via diffusion (extracellular to periplasm) | L-Valine [extracellular space] <=> L-Valine [periplasm] | several | - | - | -
Xanthine transport via diffusion (extracellular to periplasm) | Xanthine [extracellular space] <=> Xanthine [periplasm] | several | - | - | -
XMP transport via diffusion (extracellular to periplasm) | Xanthosine 5'-phosphate [extracellular space] <=> Xanthosine 5'-phosphate [periplasm] | several | - | - | -
D-xylose transport via diffusion (extracellular to periplasm) | D-Xylose [extracellular space] <=> D-Xylose [periplasm] | several | - | - | -

Genes: k141_131_123, k141_111_140, k141_111_142, k141_59_19, k141_112_67